Glycerolipid metabolism in Brevibacterium mcbrellneri ATCC 49030
Subsystem of 585530.3 (emmamglass/ProbioticsAndWomensHealth), a genome-scale metabolic model of Brevibacterium mcbrellneri ATCC 49030. It holds 5 reactions and 11 genes.
The model file names no subsystems; reactions are grouped by the subsystem or pathway that their identifiers have in BiGG, VMH, KEGG or MetaCyc, so a group may be only a fragment of its pathway.
Identifiers like bly:A2T55_15810 are KEGG genes, often of other species, which seem to stand in for this genome's matching genes.

reaction | equation | compartment | EC | gene rule | PMID
rxn06139_c: ATP:1,2-diacylglycerol 3-phosphotransferase | 1,2-Diacyl-sn-glycerol + ATP <=> 1,2-diacyl-sn-glycerol 3-phosphate + ADP + H+ | cytosol | 2.7.1.107 | bly:A2T55_15810 or bri:FDF13_08920 or bcn:Bcen_1660 | -
rxn32139_c: D-Glyceraldehyde:Nad+ Oxidoreductase | H2O + NAD + D-Glyceraldehyde => NADH + 2 H+ + Glycerate | cytosol | 1.2.1.3 | bly:A2T55_03695 or bly:A2T55_14780 or vbo:CKY39_11215 | -
rxn15667_c: Monoacylglycerol Acylhydrolase | Glyceride + H2O <=> Carboxylic acid + H+ + Glycerol | cytosol | 3.1.1.23, 3.1.1.79 | sok:D0B54_21455 or toy:FO059_13460 | -
rxn00615_c: ATP:glycerol 3-phosphotransferase | ATP + Glycerol <=> ADP + H+ + Glycerol-3-phosphate | cytosol | 2.7.1.30 | bri:FDF13_12235 | -
rxn00610_c: Sn-Glycerol-3-Phosphate Phosphohydrolase | Glycerol-3-phosphate + H2O => Glycerol + Phosphate | cytosol | 3.1.3.21 | bri:FDF13_13050 or mhib:MHIB_13000 | -

Genes: bri:FDF13_13050, mhib:MHIB_13000, bly:A2T55_15810, bri:FDF13_08920, bcn:Bcen_1660, bri:FDF13_12235, bly:A2T55_03695, bly:A2T55_14780, vbo:CKY39_11215, sok:D0B54_21455, toy:FO059_13460